One subsystem of Clostridium_sp__L2-50_fna_assembly_RAST_fbamodel_SEED_model (hzauzqy/Exogenous-Nutrients), a genome-scale metabolic model of an organism or community that the file does not name: 3 reactions and 3 genes.
The model file names no subsystems; reactions are grouped by the subsystem or pathway that their identifiers have in BiGG, VMH, KEGG or MetaCyc, so a group may be only a fragment of its pathway.

1. glycerol NAD plus 2 oxidoreductase, EC 1.1.1.6
   NAD + Glycerol <=> H+ + NADH + Glycerone  (cytosol_0)
   Genes: COBRAProtein8

2. ATP:glycerol 3-phosphotransferase, EC 2.7.1.30
   ATP + Glycerol => H+ + ADP + Glycerol-3-phosphate  (cytosol_0)
   Genes: COBRAProtein80

3. D-Glyceraldehyde:NAD+ oxidoreductase, EC 1.2.1.3
   H2O + NAD + D-Glyceraldehyde => 2 H+ + NADH + Glycerate  (cytosol_0)
   Genes: COBRAProtein15

Genes: COBRAProtein8, COBRAProtein80, COBRAProtein15

Subsystem: Glycerolipid metabolism